Cardiolipin Biosynthesis CL(a-15:0/17:0/i-17:0/18:0) (SMP0665058)

Organism: Rattus norvegicus
Category: Metabolite Pathway / Metabolic
Propagated by homology from SMP0224546

Summary:
Cardiolipin (CL) is an important component of the inner mitochondrial membrane where it constitutes about 20% of the total lipid composition. It is essential for the optimal function of numerous enzymes that are involved in mitochondrial energy metabolism (Wikipedia). Cardiolipin biosynthesis occurs mainly in the mitochondria, but there also exists an alternative synthesis route for CDP-diacylglycerol that takes place in the endoplasmic reticulum. This second route may supplement this pathway. All membrane-localized enzymes are coloured dark green in the image. First, dihydroxyacetone phosphate (or glycerone phosphate) from glycolysis is used by the cytosolic enzyme glycerol-3-phosphate dehydrogenase [NAD(+)] to synthesize sn-glycerol 3-phosphate. Second, the mitochondrial outer membrane enzyme glycerol-3-phosphate acyltransferase esterifies an acyl-group to the sn-1 position of sn-glycerol 3-phosphate to form 1-acyl-sn-glycerol 3-phosphate (lysophosphatidic acid or LPA). Third, the enzyme 1-acyl-sn-glycerol-3-phosphate acyltransferase converts LPA into phosphatidic acid (PA or 1,2-diacyl-sn-glycerol 3-phosphate) by esterifying an acyl-group to the sn-2 position of the glycerol backbone. PA is then transferred to the inner mitochondrial membrane to continue cardiolipin synthesis. Fourth, magnesium-dependent phosphatidate cytidylyltransferase catalyzes the conversion of PA into CDP-diacylglycerol. Fifth, CDP-diacylglycerol--glycerol-3-phosphate 3-phosphatidyltransferase synthesizes phosphatidylglycerophosphate (PGP). Sixth, phosphatidylglycerophosphatase and protein-tyrosine phosphatase dephosphorylates PGP to form phosphatidylglycerol (PG). Last, cardiolipin synthase catalyzes the synthesis of cardiolipin by transferring a phosphatidyl group from a second CDP-diacylglycerol to PG. It requires a divalent metal cation cofactor.

References:
PMID 15057822, PMID 22673903, PMID 15489334, PMID 15632090